EMBL GEMs Cutibacterium avidum 44067: Glycine and Serine Metabolism
Organism: Cutibacterium avidum 44067
10 reactions and 12 genes.
The model file names no subsystems; reactions are grouped by the subsystem or pathway that their identifiers have in BiGG, VMH, KEGG or MetaCyc, so a group may be only a fragment of its pathway.

1. D-serine dehydrogenase
   NADP+ + D-Serine ⇌ 2-Aminomalonate semialdehyde + H+ + NADPH  (cytosol)
   Genes: PALO_RS08855 [WP_004810588_1]

2. L-serine dehydrogenase, EC 1.1.1.276
   NADP+ + L-Serine ⇌ 2-Aminomalonate semialdehyde + H+ + NADPH  (cytosol)
   Genes: PALO_RS08855 [WP_004810588_1] or PALO_RS02365 [WP_015582261_1]

3. Glycerate kinase, EC 2.7.1.31
   ATP + (R)-Glycerate → D-Glycerate 2-phosphate + ADP + H+  (cytosol)
   Genes: WP_036901541.1

4. Phosphoglycerate dehydrogenase, EC 1.1.1.95
   3-Phospho-D-glycerate + NAD+ → 3-Phosphohydroxypyruvate + H+ + NADH  (cytosol)
   Genes: serA [WP_004811127_1]

5. Phosphoserine transaminase, EC 2.6.1.52
   3-Phosphohydroxypyruvate + L-Glutamate → 2-Oxoglutarate + O-Phospho-L-serine  (cytosol)
   Genes: WP_036909855.1

6. Phosphoserine phosphatase (L-serine), EC 3.1.3.3
   H2O + O-Phospho-L-serine → Phosphate + L-Serine  (cytosol)
   Genes: serB [WP_015582041_1]

7. Glycine hydroxymethyltransferase, reversible, EC 2.1.2.1
   L-Serine + 5,6,7,8-Tetrahydrofolate ⇌ Glycine + H2O + 5,10-Methylenetetrahydrofolate  (cytosol)
   Genes: PALO_RS08765 [WP_004810625_1]

8. Glycine C-acetyltransferase, EC 2.3.1.37
   Acetyl-CoA + Glycine ⇌ L-2-Amino-3-oxobutanoate + CoA  (cytosol)
   Genes: PALO_RS08650 [WP_036902253_1]

9. L-serine deaminase, EC 4.3.1.19
   L-Serine → Ammonium + Pyruvate  (cytosol)
   Genes: ilvA [WP_004810545_1] or PALO_RS08680 [WP_004810661_1]

10. L-threonine dehydrogenase, EC 1.1.1.103
   NAD+ + L-Threonine → L-2-Amino-3-oxobutanoate + H+ + NADH  (cytosol)
   Genes: PALO_RS07700 [WP_015583089_1] or tdh [WP_015583237_1]